A KEGG organism pathway
Organism: Fastidiosipila sanguinis (Prokaryotes > Bacteria > Clostridia > Fastidiosipila)
Genes are placed on KEGG's reference pathway by orthology. The organism may not use every step.

## Reaction sequence 1
1. UDP-N-acetyl-alpha-D-glucosamine => UDP-2-acetamido-2,6-dideoxy-beta-L-arabino-hexos-4-ulose. UDP-N-acetyl-alpha-D-glucosamine <=> UDP-2-acetamido-2,6-dideoxy-beta-L-arabino-hexos-4-ulose + H2O (R09697, EC 4.2.1.115). Catalysed by UDP-N-acetylglucosamine 4,6-dehydratase: C5Q98_00725.
2. UDP-2-acetamido-2,6-dideoxy-beta-L-arabino-hexos-4-ulose <=> UDP-2-acetamido-2,6-dideoxy-beta-L-lyxo-4-hexulose (R12553, EC 1.1.1.367). Catalysed by UDP-2-acetamido-2,6-beta-L-arabino-hexul-4-ose reductase: C5Q98_00735.
3. UDP-2-acetamido-2,6-dideoxy-beta-L-lyxo-4-hexulose => UDP-2-acetamido-2,6-dideoxy-beta-L-talose. UDP-2-acetamido-2,6-dideoxy-beta-L-lyxo-4-hexulose + NADPH + H+ <=> UDP-2-acetamido-2,6-dideoxy-beta-L-talose + NADP+ (R12552, EC 1.1.1.367). Catalysed by UDP-2-acetamido-2,6-beta-L-arabino-hexul-4-ose reductase: C5Q98_00735.
4. UDP-2-acetamido-2,6-dideoxy-beta-L-talose <=> UDP-N-acetyl-beta-L-fucosamine (R10676, EC 5.1.3.28). Catalysed by UDP-N-acetyl-L-fucosamine synthase: C5Q98_00740.

## Reaction sequence 2
1. UDP-glucose => UDP-glucuronate. UDP-glucose + H2O + 2 NAD+ <=> UDP-glucuronate + 2 NADH + 2 H+ (R00286, EC 1.1.1.22). Catalysed by UDPglucose 6-dehydrogenase: C5Q98_00770.
2. UDP-glucuronate <=> UDP-D-galacturonate (R01385, EC 5.1.3.6). Catalysed by UDP-glucuronate 4-epimerase: C5Q98_00730.

## Reaction sequence 3
1. UDP-glucose <=> UDP-alpha-D-galactose (R00291, EC 5.1.3.2). Catalysed by UDP-glucose 4-epimerase: galE (C5Q98_02920).
2. UDP-alpha-D-galactose <=> UDP-alpha-D-galactofuranose (R00505, EC 5.4.99.9). Catalysed by UDP-galactopyranose mutase: glf (C5Q98_01690).

## Reaction sequence 4 (genes listed for only part of it)
1. alpha-D-Glucose => alpha-D-Glucose 6-phosphate. ATP + alpha-D-Glucose <=> ADP + alpha-D-Glucose 6-phosphate (R01786, EC 2.7.1.1). Catalysed by hexokinase: C5Q98_06700.
2. alpha-D-Glucose 6-phosphate => D-Glucose 1-phosphate. D-Glucose 1-phosphate <=> alpha-D-Glucose 6-phosphate (R00959, EC 5.4.2.2). Catalysed by phosphoglucomutase: C5Q98_06610.
3. D-Glucose 1-phosphate => UDP-glucose. Reaction R00289. No gene is listed for this step.

## Further reactions
alpha-D-Glucosamine 1-phosphate => N-Acetyl-alpha-D-glucosamine 1-phosphate. Acetyl-CoA + alpha-D-Glucosamine 1-phosphate <=> CoA + N-Acetyl-alpha-D-glucosamine 1-phosphate (R05332, EC 2.3.1.157). Catalysed by glucosamine-1-phosphate N-acetyltransferase: C5Q98_02925.
UDP-N-acetyl-alpha-D-glucosamine => UDP-N-acetyl-3-(1-carboxyvinyl)-D-glucosamine. Phosphoenolpyruvate + UDP-N-acetyl-alpha-D-glucosamine <=> UDP-N-acetyl-3-(1-carboxyvinyl)-D-glucosamine + Orthophosphate (R00660, EC 2.5.1.7). Catalysed by UDP-N-acetylglucosamine 1-carboxyvinyltransferase: murA (C5Q98_04975).
UDP-N-acetyl-3-(1-carboxyvinyl)-D-glucosamine => UDP-N-acetylmuramate. UDP-N-acetylmuramate + NAD+ <=> UDP-N-acetyl-3-(1-carboxyvinyl)-D-glucosamine + NADH + H+ (R03191, EC 1.3.1.98). Catalysed by UDP-N-acetylmuramate dehydrogenase: C5Q98_04540.
UDP-N-acetyl-3-(1-carboxyvinyl)-D-glucosamine => UDP-N-acetylmuramate. UDP-N-acetylmuramate + NADP+ <=> UDP-N-acetyl-3-(1-carboxyvinyl)-D-glucosamine + NADPH + H+ (R03192, EC 1.3.1.98). Catalysed by UDP-N-acetylmuramate dehydrogenase: C5Q98_04540.
D-Fructose 6-phosphate <=> D-Mannose 6-phosphate. D-Mannose 6-phosphate <=> D-Fructose 6-phosphate (R00772, EC 5.3.1.8). Catalysed by mannose-6-phosphate isomerase: C5Q98_06605.
1,6-Anhydro-N-acetyl-beta-muramate => N-Acetylmuramic acid 6-phosphate. ATP + 1,6-Anhydro-N-acetyl-beta-muramate + H2O <=> ADP + N-Acetylmuramic acid 6-phosphate (R12755, EC 2.7.1.170). Catalysed by anhydro-N-acetylmuramic acid kinase: C5Q98_06100.
D-Mannose => D-Mannose 6-phosphate. ATP + D-Mannose <=> ADP + D-Mannose 6-phosphate (R01326, EC 2.7.1.1). Catalysed by hexokinase: C5Q98_06700.
alpha-D-Galactose => alpha-D-Galactose 1-phosphate. ATP + alpha-D-Galactose <=> ADP + alpha-D-Galactose 1-phosphate (R01092, EC 2.7.1.6). Catalysed by galactokinase: C5Q98_04360.
D-Glucose 1-phosphate => ADP-glucose. ATP + D-Glucose 1-phosphate <=> Diphosphate + ADP-glucose (R00948, EC 2.7.7.27). Catalysed by glucose-1-phosphate adenylyltransferase: C5Q98_02185, glgD (C5Q98_02190).
alpha-D-Glucose 6-phosphate <=> D-Fructose 6-phosphate (R13199, EC 5.3.1.9). Catalysed by glucose-6-phosphate isomerase: C5Q98_02845.
UDP-L-arabinose <=> UDP-L-arabinofuranose (R09009, EC 5.4.99.9). Catalysed by UDP-galactopyranose mutase: glf.
D-Fructose => D-Fructose 6-phosphate. ATP + D-Fructose <=> ADP + D-Fructose 6-phosphate (R00760, EC 2.7.1.1, 2.7.1.4). Catalysed by hexokinase: C5Q98_06700; fructokinase: C5Q98_04735.
D-Glucosamine => D-Glucosamine 6-phosphate. ATP + D-Glucosamine <=> ADP + D-Glucosamine 6-phosphate (R01961, EC 2.7.1.1). Catalysed by hexokinase: C5Q98_06700.

This pathway is Biosynthesis of nucleotide sugars - Fastidiosipila sanguinis.
KEGG pathway fsa01250
Class: Pathway map

## Modules complete in this genome
UDP-L-FucNAc biosynthesis, UDP-GlcNAc => UDP-L-FucNAc (M00923)
UDP-GlcA/GalA biosynthesis, UDP-Glc => UDP-GlcA => UDP-GalA (M00999)
UDP-Galf biosynthesis, UDP-Glc => UDP-Galf (M01004)
